. (ModelSEED/MicrobiomeNotebooks): Pyruvate metabolism
Organism: Bacteroides caccae ATCC 43185
9 reactions and 10 genes.
The model file names no subsystems; reactions are grouped by the subsystem or pathway that their identifiers have in BiGG, VMH, KEGG or MetaCyc, so a group may be only a fragment of its pathway.

1. (R)-Lactate:NAD+ oxidoreductase (rxn00500_c0), EC 1.1.1.28
   NAD + D-Lactate <-> NADH + Pyruvate + H+  (cytosol)
   Genes: BGJBIG_16285

2. ATP:pyruvate,water phosphotransferase (rxn00147_c0), EC 2.7.9.2
   H2O + ATP + Pyruvate -> Phosphate + AMP + Phosphoenolpyruvate + 3 H+  (cytosol)
   Genes: BGJBIG_17890

3. phosphate:oxaloacetate carboxy-lyase (adding phosphate;phosphoenolpyruvate-forming) (rxn00251_c0), EC 4.1.1.31
   H2O + CO2 + Phosphoenolpyruvate -> Phosphate + Oxaloacetate + H+  (cytosol)

4. oxaloacetate carboxy-lyase (pyruvate-forming) (rxn00162_c0), EC 1.1.1.38, 1.1.1.40, 4.1.1.112
   Oxaloacetate + H+ -> CO2 + Pyruvate  (cytosol)
   Genes: (BGJBIG_08505 or BGJBIG_16840) and (BGJBIG_16885 or BGJBIG_16890)

5. ATP:pyruvate,phosphate phosphotransferase (rxn00151_c0), EC 2.7.9.1
   ATP + Phosphate + Pyruvate -> PPi + AMP + Phosphoenolpyruvate + 2 H+  (cytosol)
   Genes: BGJBIG_12365

6. Acetyl-CoA:formate C-acetyltransferase (rxn00157_c0), EC 2.3.1.54
   CoA + Pyruvate -> Acetyl-CoA + Formate  (cytosol)
   Genes: BGJBIG_09605

7. (S)-Malate:NADP+ oxidoreductase(oxaloacetate-decarboxylating) (rxn00161_c0), EC 1.1.1.40
   NADP + L-Malate -> NADPH + CO2 + Pyruvate  (cytosol)
   Genes: BGJBIG_17845

8. (R)-S-Lactoylglutathione methylglyoxal-lyase (isomerizing) (rxn01834_c0), EC 4.4.1.5
   (R)-S-Lactoylglutathione <-> GSH + 2-Oxopropanal  (cytosol)
   Genes: BGJBIG_16310

9. lactate racemase (rxn01057_c0), EC 5.1.2.1
   D-Lactate -> L-Lactate  (cytosol)